Pantothenate and CoA biosynthesis - Rhizobium leguminosarum bv. trifolii WSM1325
KEGG pathway rlg00770
Organism: Rhizobium leguminosarum bv. trifolii WSM1325 (Prokaryotes > Bacteria > Alphaproteobacteria > Rhizobium)
Derived from the reference map by orthology, which does not show that the pathway is active here.
Class: Metabolism > Metabolism of cofactors and vitamins

Coenzyme A biosynthesis, pantothenate => CoA (module M00120, complete in this genome)
(1) Pantothenate => D-4'-Phosphopantothenate. ATP + Pantothenate <=> ADP + D-4'-Phosphopantothenate (R03018, EC 2.7.1.33). Catalysed by type I pantothenate kinase: Rleg_4300.
(2) D-4'-Phosphopantothenate => (R)-4'-Phosphopantothenoyl-L-cysteine. CTP + D-4'-Phosphopantothenate + L-Cysteine <=> CMP + Diphosphate + (R)-4'-Phosphopantothenoyl-L-cysteine (R04231, EC 6.3.2.5). Catalysed by phosphopantothenoylcysteine decarboxylase / phosphopantothenate---cysteine ligase: Rleg_4624.
(3) (R)-4'-Phosphopantothenoyl-L-cysteine => Pantetheine 4'-phosphate. (R)-4'-Phosphopantothenoyl-L-cysteine <=> Pantetheine 4'-phosphate + CO2 (R03269, EC 4.1.1.36). Catalysed by phosphopantothenoylcysteine decarboxylase / phosphopantothenate---cysteine ligase: Rleg_4624.
(4) Pantetheine 4'-phosphate <=> Dephospho-CoA. ATP + Pantetheine 4'-phosphate <=> Diphosphate + Dephospho-CoA (R03035, EC 2.7.7.3). Catalysed by pantetheine-phosphate adenylyltransferase: Rleg_1934.
(5) Dephospho-CoA => CoA. ATP + Dephospho-CoA <=> ADP + CoA (R00130, EC 2.7.1.24). Catalysed by dephospho-CoA kinase: Rleg_4264.

Pyrimidine degradation, uracil => beta-alanine, thymine => 3-aminoisobutanoate (module M00046, complete in this genome)
(1) Uracil <=> 5,6-Dihydrouracil. 5,6-Dihydrouracil + NAD+ <=> Uracil + NADH + H+ (R00977, EC 1.3.1.1). Catalysed by dihydropyrimidine dehydrogenase (NAD+) subunit PreT: Rleg_3280; dihydropyrimidine dehydrogenase (NAD+) subunit PreA: Rleg_3281.
(2) 5,6-Dihydrouracil => 3-Ureidopropionate. 5,6-Dihydrouracil + H2O <=> 3-Ureidopropionate (R02269, EC 3.5.2.2). Catalysed by dihydropyrimidinase: Rleg_3293, Rleg_5687.
(3) 3-Ureidopropionate => beta-Alanine. 3-Ureidopropionate + H2O <=> beta-Alanine + CO2 + Ammonia (R00905, EC 3.5.1.6). Catalysed by beta-ureidopropionase / N-carbamoyl-L-amino-acid hydrolase: Rleg_4634, Rleg_4780, Rleg_3291.
(4) New starting compound: Thymine => (R)-5,6-Dihydrothymine. (R)-5,6-Dihydrothymine + NAD+ <=> Thymine + NADH + H+ (R11026, EC 1.3.1.1). Catalysed by dihydropyrimidine dehydrogenase (NAD+) subunit PreT: Rleg_3280; dihydropyrimidine dehydrogenase (NAD+) subunit PreA: Rleg_3281.
(5) (R)-5,6-Dihydrothymine => (R)-3-Ureidoisobutyrate. (R)-5,6-Dihydrothymine + H2O <=> (R)-3-Ureidoisobutyrate (R03055, EC 3.5.2.2). Catalysed by dihydropyrimidinase: Rleg_3293, Rleg_5687.
(6) (R)-3-Ureidoisobutyrate => (R)-3-Amino-2-methylpropanoate. (R)-3-Ureidoisobutyrate + H2O <=> (R)-3-Amino-2-methylpropanoate + CO2 + Ammonia (R04666, EC 3.5.1.6). Catalysed by beta-ureidopropionase / N-carbamoyl-L-amino-acid hydrolase: Rleg_4634, Rleg_4780, Rleg_3291.

Pantothenate biosynthesis, valine/L-aspartate => pantothenate (module M00119, partly present)
(1) L-Valine <=> 3-Methyl-2-oxobutanoic acid. L-Valine + 2-Oxoglutarate <=> 3-Methyl-2-oxobutanoic acid + L-Glutamate (R01214, EC 2.6.1.42). Catalysed by branched-chain amino acid aminotransferase: Rleg_0951, Rleg_2742.
(2) 3-Methyl-2-oxobutanoic acid => 2-Dehydropantoate. 5,10-Methylenetetrahydrofolate + 3-Methyl-2-oxobutanoic acid + H2O <=> Tetrahydrofolate + 2-Dehydropantoate (R01226, EC 2.1.2.11). Catalysed by 3-methyl-2-oxobutanoate hydroxymethyltransferase: Rleg_7186, Rleg_4724.
(3) 2-Dehydropantoate <=> (R)-Pantoate. (R)-Pantoate + NADP+ <=> 2-Dehydropantoate + NADPH + H+ (R02472, EC 1.1.1.169). Catalysed by 2-dehydropantoate 2-reductase: Rleg_1471.
(4) New starting compound: L-Aspartate => beta-Alanine. Reaction R00489. No gene is listed for this step.
(5) (R)-Pantoate + beta-Alanine => Pantothenate. ATP + (R)-Pantoate + beta-Alanine <=> AMP + Diphosphate + Pantothenate (R02473, EC 6.3.2.1). Catalysed by pantoate--beta-alanine ligase: Rleg_4723.

Further reactions
  3-Aminopropanal => beta-Alanine. 3-Aminopropanal + NAD+ + H2O <=> beta-Alanine + NADH + H+ (R00904, EC 1.2.1.3). Catalysed by aldehyde dehydrogenase (NAD+): Rleg_2281, Rleg_5026.
  Pantetheine 4'-phosphate <=> Dephospho-CoA. Dephospho-CoA + H2O <=> Pantetheine 4'-phosphate + AMP (R03036, EC 3.6.1.9). Catalysed by nucleoside triphosphate diphosphatase: Rleg_1821.
  CoA + Apo-[acyl-carrier protein] => Acyl-carrier protein + Adenosine 3',5'-bisphosphate. CoA + Apo-[acyl-carrier protein] <=> Adenosine 3',5'-bisphosphate + Acyl-carrier protein (R01625, EC 2.7.8.7). Catalysed by holo-[acyl-carrier protein] synthase: Rleg_1149.
  Pyruvate => (S)-2-Acetolactate. (S)-2-Acetolactate + CO2 <=> 2 Pyruvate (R00226, EC 2.2.1.6). Catalysed by acetolactate synthase I/II/III large subunit: Rleg_2791, Rleg_2885, Rleg_1961, Rleg_5394; acetolactate synthase I/III small subunit: Rleg_2790.
  (S)-2-Acetolactate => (R)-2,3-Dihydroxy-3-methylbutanoate. (R)-2,3-Dihydroxy-3-methylbutanoate + NADP+ <=> (S)-2-Acetolactate + NADPH + H+ (R04439, EC 1.1.1.86). Catalysed by ketol-acid reductoisomerase: Rleg_2749.
  (R)-2,3-Dihydroxy-3-methylbutanoate => 3-Methyl-2-oxobutanoic acid. (R)-2,3-Dihydroxy-3-methylbutanoate <=> 3-Methyl-2-oxobutanoic acid + H2O (R04441, EC 4.2.1.9). Catalysed by dihydroxy-acid dehydratase: Rleg_1459.
  Pantetheine => Pantetheine 4'-phosphate. ATP + Pantetheine <=> ADP + Pantetheine 4'-phosphate (R02971, EC 2.7.1.33). Catalysed by type I pantothenate kinase: Rleg_4300.
  N-((R)-Pantothenoyl)-L-cysteine => (R)-4'-Phosphopantothenoyl-L-cysteine. ATP + N-((R)-Pantothenoyl)-L-cysteine <=> ADP + (R)-4'-Phosphopantothenoyl-L-cysteine (R04391, EC 2.7.1.33). Catalysed by type I pantothenate kinase: Rleg_4300.

Modules complete in this genome
  Valine/isoleucine biosynthesis, pyruvate => valine / 2-oxobutanoate => isoleucine (M00019)
  Pyrimidine degradation, uracil => beta-alanine, thymine => 3-aminoisobutanoate (M00046)
  Coenzyme A biosynthesis, pantothenate => CoA (M00120)
